Peptostreptococcus_0 (cgj-tang/MAMBO_MCMC_run): Porphyrin and chlorophyll metabolism
Organism: an organism or community that the file does not name
39 reactions and 23 genes.
The model file names no subsystems; reactions are grouped by the subsystem or pathway that their identifiers have in BiGG, VMH, KEGG or MetaCyc, so a group may be only a fragment of its pathway.

1. precorrin-6Y:NADP+ oxidoreductase, EC 1.3.1.54
   NADP + Precorrin 6B ⇌ NADPH + H+ + Precorrin 6A  (cytosol_0)
   Genes: kb|g.2613.peg.119

2. S-Adenosyl-L-methionine:uroporphyrin-III C-methyltransferase, EC 4.99.1.4
   2 H+ + Siroheme ⇌ Sirohydrochlorin + Fe2+  (cytosol_0)
   Genes: kb|g.2613.peg.193

3. sirohydrochlorin cobalt-lyase, EC 4.99.1.3
   2 H+ + Co2+ + Sirohydrochlorin ⇌ Cobalt-precorrin 2  (cytosol_0)
   Genes: kb|g.2613.peg.228

4. S-Adenosyl-L-methionine:uroporphyrin-III C-methyltransferase, EC 1.3.1.76
   NAD + Precorrin 2 ⇌ NADH + H+ + Sirohydrochlorin  (cytosol_0)
   Genes: ((kb|g.2613.peg.870) or (kb|g.2613.peg.193)) or (kb|g.2613.peg.193)

5. Nicotinate-nucleotide:dimethylbenzimidazole, EC 2.4.2.21
   Nicotinate ribonucleotide + Dimethylbenzimidazole ⇌ H+ + Niacin + alpha-Ribazole 5'-phosphate  (cytosol_0)
   Genes: kb|g.2613.peg.980

6. alpha-ribazole 5-phosphate phosphatase, EC 3.1.3.73
   H2O + alpha-Ribazole 5'-phosphate → Phosphate + H+ + alpha-Ribazole  (cytosol_0)
   Genes: kb|g.2613.peg.6

7. Adenosylcobalamin 5'-phosphate synthase, EC 2.7.8.26
   alpha-Ribazole + Adenosylcobinamide-GDP ⇌ GMP + Calomide  (cytosol_0)
   Genes: kb|g.2613.peg.71

8. 5-Aminolevulinate hydro-lyase(adding 5-aminolevulinate and, EC 4.2.1.24
   2 5-Aminolevulinate → 2 H2O + H+ + Porphobilinogen  (cytosol_0)
   Genes: kb|g.2613.peg.1689

9. Porphobilinogen ammonia-lyase (polymerizing), EC 2.5.1.61, 4.3.1.8
   H2O + 4 Porphobilinogen → 4 NH3 + Hydroxymethylbilane  (cytosol_0)
   Genes: kb|g.2613.peg.670

10. Hydroxymethylbilane hydro-lyase(cyclizing), EC 4.2.1.75
   Hydroxymethylbilane ⇌ H2O + UroporphyrinogenIII  (cytosol_0)
   Genes: kb|g.2613.peg.870

11. S-Adenosyl-L-methionine:uroporphyrin-III C-methyltransferase, EC 2.1.1.107
   2 S-Adenosyl-L-methionine + UroporphyrinogenIII ⇌ 2 S-Adenosyl-homocysteine + 2 H+ + Precorrin 2  (cytosol_0)
   Genes: (kb|g.2613.peg.870) or (kb|g.2613.peg.193)

12. S-Adenosyl-L-methionine:precorrin-4 C20-methyltransferase, EC 2.1.1.130
   S-Adenosyl-L-methionine + H+ + Precorrin 2 ⇌ S-Adenosyl-homocysteine + Precorrin 3A  (cytosol_0)
   Genes: kb|g.2613.peg.631

13. rxn07589, EC 2.1.1.196
   S-Adenosyl-L-methionine + Cobalt-precorrin 7 ⇌ CO2 + S-Adenosyl-homocysteine + Cobalt-precorrin 8  (cytosol_0)
   Genes: kb|g.2613.peg.264

14. rxn07587, EC 2.1.1.195
   S-Adenosyl-L-methionine + Cobalt-precorrin 5B ⇌ S-Adenosyl-homocysteine + H+ + Cobalt-precorrin 6  (cytosol_0)
   Genes: kb|g.2613.peg.9

15. S-Adenosyl-L-methionine:1-precorrin-6Y C5,15-methyltransferase, EC 2.1.1.132
   2 S-Adenosyl-L-methionine + Precorrin 6B ⇌ CO2 + 2 S-Adenosyl-homocysteine + 2 H+ + Precorrin 8  (cytosol_0)
   Genes: (kb|g.2613.peg.128) or (kb|g.2613.peg.264)

16. S-adenosyl-L-methionine:precorrin-4 C11 methyltransferase, EC 2.1.1.133
   S-Adenosyl-L-methionine + Precorrin 4 ⇌ S-Adenosyl-homocysteine + H+ + Precorrin 5  (cytosol_0)
   Genes: kb|g.2613.peg.701

17. rxn07588, EC 2.1.1.-, 2.1.1.132
   S-Adenosyl-L-methionine + Cobalt-precorrin 6B ⇌ S-Adenosyl-homocysteine + H+ + Cobalt-precorrin 7  (cytosol_0)
   Genes: kb|g.2613.peg.128

18. cobalt-precorrin-4 methyltransferase, EC 2.1.1.133
   S-Adenosyl-L-methionine + Cobalt-precorrin 4 ⇌ S-Adenosyl-homocysteine + Cobalt-precorrin 5  (cytosol_0)
   Genes: kb|g.2613.peg.701

19. S-Adenosyl-L-methionine:precorrin-3B C17-methyltransferase, EC 2.1.1.131
   S-Adenosyl-L-methionine + Precorrin 3B ⇌ S-Adenosyl-homocysteine + 2 H+ + Precorrin 4  (cytosol_0)
   Genes: kb|g.2613.peg.484

20. precorrin-3B C17-methyltransferase, EC 2.1.1.131
   S-Adenosyl-L-methionine + Cobalt-precorrin 3 ⇌ S-Adenosyl-homocysteine + H+ + Cobalt-precorrin 4  (cytosol_0)
   Genes: kb|g.2613.peg.484

21. rxn07586, EC 3.7.1.12
   H2O + Cobalt-precorrin 5 ⇌ H+ + Acetaldehyde + Cobalt-precorrin 5B  (cytosol_0)
   Genes: kb|g.2613.peg.268

22. Precorrin 8X 11,12-methylmutase, EC 5.4.1.2, 5.4.99.61
   H+ + Precorrin 8 ⇌ Hydrogenobyrinate  (cytosol_0)
   Genes: kb|g.2613.peg.896

23. precorrin-6A reductase, EC 1.3.1.54
   NADPH + H+ + Cobalt-precorrin 6 ⇌ NADP + Cobalt-precorrin 6B  (cytosol_0)
   Genes: kb|g.2613.peg.119

24. precorrin-8X methylmutase, EC 5.4.1.2, 5.4.99.60
   Cobalt-precorrin 8 ⇌ Cobyrinate  (cytosol_0)
   Genes: kb|g.2613.peg.896

25. rxn06979, EC 6.3.5.11
   2 H2O + 2 ATP + 2 L-Glutamine + Cobyrinate ⇌ 2 ADP + 2 Phosphate + 2 L-Glutamate + 2 H+ + Cob(II)yrinate diamide  (cytosol_0)
   Genes: kb|g.2613.peg.717

26. L-Glutamate:tRNA(Glu) ligase (AMP-forming), EC 6.1.1.17, 6.1.1.24
   ATP + L-Glutamate + H+ + tRNA-Glu → PPi + AMP + L-Glutamyl-tRNA-Glu  (cytosol_0)
   Genes: kb|g.2613.peg.249

27. adenosylcobyric acid synthase (glutamine-hydrolysing), EC 6.3.5.10
   4 H2O + 4 ATP + 4 L-Glutamine + Adenosyl cobyrinate diamide ⇌ 4 ADP + 4 Phosphate + 4 L-Glutamate + 4 H+ + Adenosylcobyric acid  (cytosol_0)
   Genes: kb|g.2613.peg.420

28. adenosylcobyric acid:(R)-1-aminopropan-2-ol ligase (ADP-forming), EC 6.3.1.10
   ATP + 1-Aminopropan-2-ol + Adenosylcobyric acid ⇌ ADP + Phosphate + H+ + Adenosyl cobinamide  (cytosol_0)
   Genes: kb|g.2613.peg.596

29. rxn04413, EC 2.7.1.156
   GTP + Adenosyl cobinamide ⇌ GDP + H+ + Adenosyl cobinamide phosphate  (cytosol_0)
   Genes: kb|g.2613.peg.342

30. adenosylcobyric acid:(R)-1-aminopropan-2-yl phosphate ligase, EC 6.3.1.10
   ATP + (R)-1-Aminopropan-2-yl phosphate + Adenosylcobyric acid ⇌ ADP + Phosphate + 2 H+ + Adenosyl cobinamide phosphate  (cytosol_0)
   Genes: kb|g.2613.peg.596

31. Adenosyl cobinamide phosphate guanyltransferase, EC 2.7.7.62
   GTP + H+ + Adenosyl cobinamide phosphate ⇌ PPi + Adenosylcobinamide-GDP  (cytosol_0)
   Genes: kb|g.2613.peg.342

32. Adenosyl cobinamide kinase, EC 2.7.1.156
   ATP + Adenosyl cobinamide ⇌ ADP + H+ + Adenosyl cobinamide phosphate  (cytosol_0)
   Genes: kb|g.2613.peg.342

33. L-threonine-O-3-phosphate carboxy-lyase, EC 4.1.1.81
   H+ + L-Threonine phosphate → CO2 + (R)-1-Aminopropan-2-yl phosphate  (cytosol_0)
   Genes: kb|g.2613.peg.758

34. Protoporphyrin ferro-lyase, EC 4.99.1.1
   Heme + 2 H+ → Protoporphyrin + Fe2+  (cytosol_0)
   Genes: unknown gene

35. Protoporphyrinogen-IX:oxygen oxidoreductase, EC 1.3.3.4
   6 H2O + 2 Protoporphyrin → 3 O2 + 2 ProtoporphyrinogenIX  (cytosol_0)
   Genes: unknown gene

36. Coproporphyrinogen:oxygen oxidoreductase(decarboxylating), EC 1.3.3.3
   2 H2O + 2 CO2 + ProtoporphyrinogenIX → O2 + 2 H+ + CoproporphyrinogenIII  (cytosol_0)
   Genes: unknown gene

37. Uroporphyrinogen-III carboxy-lyase, EC 4.1.1.37
   4 CO2 + CoproporphyrinogenIII → 4 H+ + UroporphyrinogenIII  (cytosol_0)
   Genes: unknown gene

38. ATP:cobinamide Cobeta-adenosyltransferase, EC 2.5.1.17
   ATP + Cobinamide → Triphosphate + Adenosyl cobinamide  (cytosol_0)
   Genes: unknown gene

39. ATP:cob(I)yrinic acid-a,c-diamide Cobeta-adenosyltransferase, EC 2.5.1.17
   Triphosphate + Adenosyl cobyrinate diamide → ATP + Cob(I)yrinate diamide  (cytosol_0)
   Genes: unknown gene

Genes: kb|g.2613.peg.119, kb|g.2613.peg.268, kb|g.2613.peg.596, kb|g.2613.peg.193, kb|g.2613.peg.631, kb|g.2613.peg.264, kb|g.2613.peg.980, kb|g.2613.peg.896, kb|g.2613.peg.228, kb|g.2613.peg.9, kb|g.2613.peg.1689, kb|g.2613.peg.128, kb|g.2613.peg.342, kb|g.2613.peg.701, kb|g.2613.peg.870, kb|g.2613.peg.6, kb|g.2613.peg.758, kb|g.2613.peg.717, kb|g.2613.peg.670, kb|g.2613.peg.249, kb|g.2613.peg.484, kb|g.2613.peg.71, kb|g.2613.peg.420